Cysteine and methionine metabolism in Leuconostoc mesenteroides subsp. mesenteroides ATCC 8293
Subsystem of Koduru2022 - Leuconostoc mesenteroides subsp. mesenteroides ATCC 8293 (EBI-BioModels/write-rest-api-manual), a genome-scale metabolic model of Leuconostoc mesenteroides subsp. mesenteroides ATCC 8293. It holds 28 reactions and 18 genes.

1. peptide-methionine (S)-S-oxide reductase, EC 1.8.4.11
   L-Methionine S-oxide + Reduced thioredoxin ⇌ H2O + L-Methionine + Oxidized thioredoxin  (cytoplasm)
   Genes: msrA [LEUM_RS07220]

2. 5-methyltetrahydropteroyltriglutamate-homocysteine S-methyltransferase, EC 2.1.1.14
   5-Methyltetrahydromethanopterin + L-Homocysteine ⇌ L-Methionine + 5,6,7,8-Tetrahydromethanopterin  (cytoplasm)
   Genes: LEUM_RS08770 or metE [LEUM_RS08745]

3. O-acetylhomoserine/O-acetylserine sulfhydrylase, EC 4.2.99.10
   O-Acetyl-L-homoserine + Methanethiol ⇌ Acetate + H+ + L-Methionine  (cytoplasm)
   Genes: LEUM_RS08765

4. O-acetyl-L-homoserine:hydrogen sulfide S-(3-amino-3-carboxypropyl)transferase, EC 4.2.99.10
   O-Acetyl-L-homoserine + Hydrogen sulfide ⇌ Acetate + H+ + L-Homocysteine  (cytoplasm)
   Genes: LEUM_RS08765

5. O3-acetyl-L-serine:thiosulfate 2-amino-2-carboxyethyltransferase (reducing, L-cysteine-forming) O3-acetyl-L-serine acetate-lyase (thiosulfate-reducing, L-cysteine-forming), EC 2.5.1.49
   O-Acetyl-L-serine + Reduced thioredoxin + Thiosulfate ⇌ Acetate + L-Cysteine + H+ + Sulfite + Oxidized thioredoxin  (cytoplasm)
   Genes: LEUM_RS08765

6. O-Acetyl-L-homoserine succinate-lyase (adding cysteine), EC 4.2.99.9
   O-Acetyl-L-homoserine + L-Cysteine → Acetate + L-Cystathionine + H+  (cytoplasm)
   Genes: LEUM_RS08790 or LEUM_RS06040

7. cystathionine beta-synthase, EC 4.2.1.22
   L-Homocysteine + L-Serine ⇌ L-Cystathionine + H2O  (cytoplasm)
   Genes: LEUM_RS06285

8. L-cystathionine cysteine-lyase, EC 4.4.1.1
   L-Cystathionine + H2O → 2-Oxobutanoate + L-Cysteine + Ammonium  (cytoplasm)
   Genes: LEUM_RS06290

9. O-Succinyl-L-homoserine succinate-lyase (adding cysteine), EC 4.2.99.9
   L-Cysteine + O-Succinyl-L-homoserine → L-Cystathionine + H+ + Succinate  (cytoplasm)
   Genes: LEUM_RS08790 or LEUM_RS06040

10. cystathionine b-lyase, EC 4.4.1.8
   L-Cystathionine + H2O → L-Homocysteine + Ammonium + Pyruvate  (cytoplasm)
   Genes: LEUM_RS08785

11. methionine synthase, EC 2.1.1.13
   5-Methyltetrahydrofolate + L-Homocysteine → L-Methionine + 5,6,7,8-Tetrahydrofolate  (cytoplasm)
   Genes: LEUM_RS08770 or metE [LEUM_RS08745] Closed in the default model.

12. methionine adenosyltransferase, EC 2.5.1.6
   ATP + H2O + L-Methionine → S-Adenosyl-L-methionine + Phosphate + Diphosphate  (cytoplasm)
   Genes: metK [LEUM_RS08265]

13. homocysteine S-methyltransferase, EC 2.1.1.10
   S-Adenosyl-L-methionine + L-Homocysteine → S-Adenosyl-L-homocysteine + H+ + L-Methionine  (cytoplasm)
   Genes: rsmH [LEUM_RS07340]

14. S-adenosylhomocysteine nucleosidase, EC 3.2.2.9
   S-Adenosyl-L-homocysteine + H2O → Adenine + S-Ribosyl-L-homocysteine  (cytoplasm)
   Genes: LEUM_RS03445

15. S-(5-deoxy-D-ribos-5-yl)-L-homocysteine homocysteine-lyase [(4S)-4,5-dihydroxypentan-2,3-dione-forming], EC 4.4.1.21
   S-Ribosyl-L-homocysteine → 4,5-dihydroxy-2,3-pentanedione + L-Homocysteine  (cytoplasm)
   Genes: LEUM_RS08775

16. methionine g-lyase, EC 4.4.1.11
   H2O + L-Methionine → 2-Oxobutanoate + Methanethiol + Ammonium  (cytoplasm)
   Genes: LEUM_RS06290

17. L-Cysteine hydrogen-sulfide-lyase (deaminating; pyruvate-forming), EC 4.4.1.1
   L-Cysteine + H2O → Hydrogen sulfide + Ammonium + Pyruvate  (cytoplasm)
   Genes: LEUM_RS06290

18. O3-acetyl-L-serine:hydrogen-sulfide 2-amino-2-carboxyethyltransferase O3-acetyl-L-serine acetate-lyase (adding hydrogen sulfide), EC 2.5.1.47
   O-Acetyl-L-serine + Hydrogen sulfide → Acetate + L-Cysteine + H+  (cytoplasm)
   Genes: LEUM_RS06285

19. aspartate transaminase, EC 2.6.1.3
   2-Oxoglutarate + L-Cysteine + H+ ⇌ L-Glutamate + Mercaptopyruvate  (cytoplasm)
   Genes: LEUM_RS06745

20. L serine hydro lyase adding hydrogen sulfide L cysteine forming, EC 4.2.1.22
   Hydrogen sulfide + L-Serine ⇌ L-Cysteine + H2O  (cytoplasm)
   Genes: LEUM_RS06285

21. O4-succinyl-L-homoserine:hydrogen sulfide S-(3-amino-3-carboxypropyl)transferase O-succinyl-L-homoserine succinate-lyase (adding hydrogen sulfide), EC 2.5.1.48
   Hydrogen sulfide + O-Succinyl-L-homoserine → H+ + L-Homocysteine + Succinate  (cytoplasm)
   Genes: LEUM_RS08790 or LEUM_RS06040

22. serine-O-acetyltransferase, EC 2.3.1.30
   Acetyl-CoA + L-Serine → O-Acetyl-L-serine + CoA  (cytoplasm)
   Genes: cysE [LEUM_RS04095] or epsC [LEUM_RS06295]

23. homoserine O-succinyltransferase, EC 2.3.1.46
   L-Homoserine + Succinyl-CoA → CoA + O-Succinyl-L-homoserine  (cytoplasm)
   Genes: LEUM_RS08795

24. O-Succinyl-L-homoserine succinate-lyase (deaminating 2-oxobutanoate-forming), EC 2.5.1.48
   H2O + O-Succinyl-L-homoserine → 2-Oxobutanoate + H+ + Ammonium + Succinate  (cytoplasm)
   Genes: LEUM_RS08790 or LEUM_RS06040

25. homoserine O-succinyltransferase, EC 2.3.1.31
   Acetyl-CoA + L-Homoserine → O-Acetyl-L-homoserine + CoA  (cytoplasm)
   Genes: LEUM_RS08795

26. O-acetyl-L-homoserine acetate-lyase (L-homocysteine forming), EC 2.5.1.48
   O-Acetyl-L-homoserine + Reduced thioredoxin + Thiosulfate → Acetate + H+ + L-Homocysteine + Sulfite + Oxidized thioredoxin  (cytoplasm)
   Genes: LEUM_RS08790 or LEUM_RS06040

27. Methylthioadenosine methylthioribohydrolase, EC 3.2.2.16
   5-Methylthioadenosine + H2O → 5-Methylthio-D-ribose + Adenine  (cytoplasm)
   Genes: LEUM_RS03445

28. formylmethionine deformylase, EC 3.5.1.31
   N Formyl L methionine + H2O → Formate + L-Methionine  (cytoplasm)
   Genes: def [LEUM_RS06560]